Pathway: Biotin metabolism - Dolichospermum sp. DL01
KEGG pathway doc00780
Organism: Dolichospermum sp. DL01 (Prokaryotes > Bacteria > Cyanobacteriota > Dolichospermum)
Derived from the reference map by orthology, which does not show that the pathway is active here.
Only part of this genome's gene assignments is listed here.
Class: Metabolism > Metabolism of cofactors and vitamins

Biotin (vitamin H or vitamin B7) is the essential cofactor of biotin-dependent carboxylases, such as pyruvate carboxylase and acetyl-CoA carboxylase. Mammals cannot synthesize biotin, while in bacteria, fungi, and plants it is synthesized from pimelate thioester through different pathways. In E. coli and many organisms, pimelate thioester is derived from malonyl-ACP. The pathway starts with the methylation to malonyl-ACP methyl ester, followed by the fatty acid chain elongation cycle to form pimeloyl-ACP methyl ester, which is then demethylated to form pimeloyl-ACP. Pimeloyl-ACP is converted to biotin through the final four steps in the biotin bicyclic ring assembly, which are conserved among biotin-producing organisms. In B. subtilis, biotin is derived from pimeloyl-ACP formed by oxidative cleavage of long-chain acyl-ACPs. Some bacteria synthesize biotin from pimeloyl-CoA derived from pimelate. Biotin is covalently attached to biotin-dependent carboxylase by biotin protein ligase, also known as holocarboxylase synthase in mammals, to form an active holocarboxylase. After degradation of the biotinylated carboxylase into biocytin, it is further degraded by biotinidase to release free biotin, which is recycled in holocarboxylase synthesis. Biotin is catabolized by beta-oxidation of the valeric acid side chain or oxidation of sulfur in the heterocyclic ring.

## Biotin biosynthesis, pimeloyl-ACP/CoA => biotin (module M00123, partly present)
(1) Pimeloyl-[acyl-carrier protein] => 8-Amino-7-oxononanoate. Pimeloyl-[acyl-carrier protein] + L-Alanine <=> 8-Amino-7-oxononanoate + Acyl-carrier protein + CO2 (R10124, EC 2.3.1.47). Catalysed by 8-amino-7-oxononanoate synthase: bioF (HEQ26_02945).
(2) New starting compound: Pimeloyl-CoA => 8-Amino-7-oxononanoate. Pimeloyl-CoA + L-Alanine <=> 8-Amino-7-oxononanoate + CoA + CO2 (R03210, EC 2.3.1.47). Catalysed by 8-amino-7-oxononanoate synthase: bioF.
(3) 8-Amino-7-oxononanoate => 7,8-Diaminononanoate. Reaction R03231.
(4) 7,8-Diaminononanoate => Dethiobiotin. ATP + 7,8-Diaminononanoate + CO2 <=> ADP + Orthophosphate + Dethiobiotin (R03182, EC 6.3.3.3). Catalysed by dethiobiotin synthetase: bioD (HEQ26_06170).
(5) Dethiobiotin => Biotin. Dethiobiotin + Sulfur donor + 2 S-Adenosyl-L-methionine + 2 e- + 2 H+ <=> Biotin + 2 L-Methionine + 2 5'-Deoxyadenosine (R01078, EC 2.8.1.6). Catalysed by biotin synthase: bioB (HEQ26_05000).

## Further reactions
* 3-Hydroxyglutaryl-[acp] methyl ester => Enoylglutaryl-[acp] methyl ester. 3-Hydroxyglutaryl-[acp] methyl ester <=> Enoylglutaryl-[acp] methyl ester + H2O (R10117, EC 4.2.1.59). Catalysed by 3-hydroxyacyl-[acyl-carrier-protein] dehydratase: fabZ (HEQ26_02605).
* Enoylglutaryl-[acp] methyl ester => Glutaryl-[acp] methyl ester. Enoylglutaryl-[acp] methyl ester + NADPH + H+ <=> Glutaryl-[acp] methyl ester + NADP+ (R10118, EC 1.3.1.10). Catalysed by enoyl-[acyl-carrier protein] reductase I: fabI (HEQ26_07265).
* 3-Hydroxypimeloyl-[acp] methyl ester => Enoylpimeloyl-[acp] methyl ester. 3-Hydroxypimeloyl-[acp] methyl ester <=> Enoylpimeloyl-[acp] methyl ester + H2O (R10121, EC 4.2.1.59). Catalysed by 3-hydroxyacyl-[acyl-carrier-protein] dehydratase: fabZ.
* Enoylpimeloyl-[acp] methyl ester => Pimeloyl-[acyl-carrier protein] methyl ester. Enoylpimeloyl-[acp] methyl ester + NADPH + H+ <=> Pimeloyl-[acyl-carrier protein] methyl ester + NADP+ (R10122, EC 1.3.1.10). Catalysed by enoyl-[acyl-carrier protein] reductase I: fabI.
* 8-Amino-7-(carboxyamino)nonanoate => Dethiobiotin. 8-Amino-7-(carboxyamino)nonanoate + ATP <=> Dethiobiotin + ADP + Orthophosphate (R12934, EC 6.3.3.3). Catalysed by dethiobiotin synthetase: bioD.
